Tyrosine, Tryptophan, and Phenylalanine Metabolism in Bittarella massiliensis GD6
Subsystem of EMBL GEMs Bittarella massiliensis GD6, a genome-scale metabolic model of Bittarella massiliensis GD6. It holds 13 reactions and 19 genes.
The model file names no subsystems; reactions are grouped by the subsystem or pathway that their identifiers have in BiGG, VMH, KEGG or MetaCyc, so a group may be only a fragment of its pathway.

1. 3-deoxy-D-arabino-heptulosonate 7-phosphate synthetase, EC 2.5.1.54
   D-Erythrose 4-phosphate + H2O + Phosphoenolpyruvate → 2-Dehydro-3-deoxy-D-arabino-heptonate 7-phosphate + Phosphate  (cytosol)
   Genes: WP_059005037.1

2. 3-dehydroquinate synthase, EC 4.2.3.4
   2-Dehydro-3-deoxy-D-arabino-heptonate 7-phosphate → 3-Dehydroquinate + Phosphate  (cytosol)
   Genes: WP_021659667.1 or WP_075109638.1

3. 3-dehydroquinate dehydratase, irreversible, EC 4.2.1.10
   3-Dehydroquinate → 3-Dehydroshikimate + H2O  (cytosol)
   Genes: WP_059003396.1 or WP_075109725.1

4. Shikimate dehydrogenase, EC 1.1.1.282
   3-Dehydroshikimate + H+ + NADPH ⇌ NADP+ + Shikimate  (cytosol)
   Genes: WP_059004316.1

5. Shikimate kinase, EC 2.7.1.71
   ATP + Shikimate → ADP + H+ + Shikimate 5-phosphate  (cytosol)
   Genes: WP_021659667.1

6. 3-phosphoshikimate 1-carboxyvinyltransferase, EC 2.5.1.19
   Phosphoenolpyruvate + Shikimate 5-phosphate ⇌ 5-O-(1-Carboxyvinyl)-3-phosphoshikimate + Phosphate  (cytosol)
   Genes: WP_059003278.1

7. Chorismate synthase, EC 4.2.3.5
   5-O-(1-Carboxyvinyl)-3-phosphoshikimate → Chorismate + Phosphate  (cytosol)
   Genes: WP_059003276.1

8. Chorismate mutase, EC 5.4.99.5
   Chorismate → Prephenate  (cytosol)
   Genes: WP_021661525.1 or WP_059003275.1 or WP_059005037.1 or WP_059005038.1

9. Prephenate dehydrogenase, EC 1.3.1.12
   NAD+ + Prephenate → 3-(4-Hydroxyphenyl)pyruvate + CO2 + NADH  (cytosol)
   Genes: WP_059003275.1 or WP_059003282.1

10. Tyrosine transaminase, EC 2.6.1.1, 2.6.1.5, 2.6.1.57
   2-Oxoglutarate + L-Tyrosine ⇌ 3-(4-Hydroxyphenyl)pyruvate + L-Glutamate  (cytosol)
   Genes: WP_021658007.1 or WP_082671852.1

11. Phenylalanine transaminase, EC 2.6.1.9
   2-Oxoglutarate + L-Phenylalanine ⇌ L-Glutamate + Phenylpyruvate  (cytosol)
   Genes: WP_021658007.1 or WP_059003586.1 or WP_082671852.1

12. Prephenate dehydratase, EC 4.2.1.91
   H+ + Prephenate → CO2 + H2O + Phenylpyruvate  (cytosol)
   Genes: WP_059003275.1 or WP_059005038.1

13. Indolepyruvate ferredoxin oxidoreductase
   CoA + Indolepyruvate + Ferredoxin (oxidized form 4:2) ⇌ CO2 + H+ + Ferredoxin (reduced form 4:2) + S-2-(indol-3-yl)acetyl-CoA  (cytosol)
   Genes: WP_021660019.1 and WP_021660020.1 and WP_044992901.1 and WP_059004691.1

Genes: WP_021661525.1, WP_059003275.1, WP_059005037.1, WP_059005038.1, WP_059003276.1, WP_021659667.1, WP_075109638.1, WP_059003396.1, WP_075109725.1, WP_021660019.1, WP_021660020.1, WP_044992901.1, WP_059004691.1, WP_021658007.1, WP_059003586.1, WP_082671852.1, WP_059003282.1, WP_059003278.1, WP_059004316.1